One subsystem of AGORA2 Porphyromonadaceae nov ERR2221378, a genome-scale metabolic model of Porphyromonadaceae nov ERR2221378, version 2.01: 11 reactions and 11 genes.
Reactions are grouped by the subsystem they have in other AGORA2 strains.

1. 3,4-Dihydroxy-2-butanone-4-phosphate synthase, EC 4.1.99.12
   D-ribulose 5-phosphate(2-) -> 3,4-dihydroxy-2-butanone 4-phosphate + Formate + H+  (cytoplasm)
   Genes: ERR2221378.contigs.RAST.CDS.2359 and ERR2221378.contigs.RAST.CDS.2359

2. riboflavin synthase, EC 2.5.1.9
   4-(1-D-Ribitylamino)-5-aminouracil + 3,4-dihydroxy-2-butanone 4-phosphate -> 6,7-Dimethyl-8-(1-D-ribityl)lumazine + 2 H2O + phosphate  (cytoplasm)
   Genes: ERR2221378.contigs.RAST.CDS.2358

3. riboflavin synthase, EC 2.5.1.9
   2 6,7-Dimethyl-8-(1-D-ribityl)lumazine -> 4-(1-D-Ribitylamino)-5-aminouracil + Riboflavin  (cytoplasm)
   Genes: ERR2221378.contigs.RAST.CDS.2360

4. Riboflavin Kinase, EC 2.7.1.26
   ATP + Riboflavin -> ADP + FMN + H+  (cytoplasm)
   Genes: ERR2221378.contigs.RAST.CDS.2653 and ERR2221378.contigs.RAST.CDS.2653

5. FMN Adenylyltransferase, EC 2.7.7.2
   ATP + FMN + H+ -> FAD + Diphosphate  (cytoplasm)
   Genes: ERR2221378.contigs.RAST.CDS.2653 and ERR2221378.contigs.RAST.CDS.2653

6. Ferroxidase, EC 1.16.3.1
   4 Fe2+ + 4 H+ + O2 -> 4 Fe3+ + 2 H2O  (cytoplasm)
   Genes: ERR2221378.contigs.RAST.CDS.366 or ERR2221378.contigs.RAST.CDS.2918

7. GTP cyclohydrolase II, EC 3.5.4.25
   GTP + 3 H2O -> 2,5-Diamino-6-hydroxy-4-(5-phosphoribosylamino)-pyrimidine + Formate + 2 H+ + Diphosphate  (cytoplasm)
   Genes: ERR2221378.contigs.RAST.CDS.2359

8. diaminohydroxyphosphoribosylaminopyrimidine deaminase, EC 3.5.4.26
   2,5-Diamino-6-hydroxy-4-(5-phosphoribosylamino)-pyrimidine + H2O + H+ -> 5-Amino-6-(5-phosphoribosylamino)uracil + Ammonium  (cytoplasm)
   Genes: ERR2221378.contigs.RAST.CDS.2361 and ERR2221378.contigs.RAST.CDS.2361

9. 5-amino-6-(5-phosphoribosylamino)uracil reductase, EC 1.1.1.193
   5-Amino-6-(5-phosphoribosylamino)uracil + H+ + NADPH -> 5-Amino-6-(5-phosphoribitylamino)uracil + NADP+  (cytoplasm)
   Genes: ERR2221378.contigs.RAST.CDS.2361

10. GTP diphosphokinase, EC 2.7.6.5
   ATP + GTP -> AMP + Guanosine 3-diphosphate 5-triphosphate + H+  (cytoplasm)
   Genes: ERR2221378.contigs.RAST.CDS.2109 or ERR2221378.contigs.RAST.CDS.2130

11. 5-Nucleotidase (dTMP), EC 3.1.3.35, 3.1.3.5, 3.1.3.89
   H2O + NMN -> phosphate + N-Ribosylnicotinamide  (cytoplasm)
   Genes: ERR2221378.contigs.RAST.CDS.2256 or ERR2221378.contigs.RAST.CDS.932

Subsystem: Vitamin B2 metabolism